# Metabolic pathways - Ferrovum myxofaciens (part 6 of 6)
KEGG pathway fmy01100
Organism: Ferrovum myxofaciens (Prokaryotes > Bacteria > Betaproteobacteria > Ferrovum)
Derived from the reference map by orthology, which does not show that the pathway is active here.

Further reactions
* meso-2,6-Diaminoheptanedioate <=> UDP-N-acetylmuramoyl-L-alanyl-gamma-D-glutamyl-meso-2,6-diaminopimelate. ATP + UDP-N-acetylmuramoyl-L-alanyl-D-glutamate + meso-2,6-Diaminoheptanedioate <=> ADP + Orthophosphate + UDP-N-acetylmuramoyl-L-alanyl-gamma-D-glutamyl-meso-2,6-diaminopimelate (R02788, EC 6.3.2.13). Catalysed by UDP-N-acetylmuramoyl-L-alanyl-D-glutamate--2,6-diaminopimelate ligase: HO273_07080.
* UDP-N-acetylmuramoyl-L-alanyl-gamma-D-glutamyl-meso-2,6-diaminopimelate <=> UDP-N-acetylmuramoyl-L-alanyl-D-glutamyl-6-carboxy-L-lysyl-D-alanyl-D-alanine. ATP + UDP-N-acetylmuramoyl-L-alanyl-gamma-D-glutamyl-meso-2,6-diaminopimelate + D-Alanyl-D-alanine <=> ADP + Orthophosphate + UDP-N-acetylmuramoyl-L-alanyl-D-glutamyl-6-carboxy-L-lysyl-D-alanyl-D-alanine (R04617, EC 6.3.2.10). Catalysed by UDP-N-acetylmuramoyl-tripeptide--D-alanyl-D-alanine ligase: HO273_07075.
* UDP-N-acetylmuramoyl-L-alanyl-D-glutamyl-6-carboxy-L-lysyl-D-alanyl-D-alanine <=> Undecaprenyl-diphospho-N-acetylmuramoyl-L-alanyl-D-glutamyl-meso-2,6-diaminopimeloyl-D-alanyl-D-alanine. UDP-N-acetylmuramoyl-L-alanyl-D-glutamyl-6-carboxy-L-lysyl-D-alanyl-D-alanine + di-trans,poly-cis-Undecaprenyl phosphate <=> UMP + Undecaprenyl-diphospho-N-acetylmuramoyl-L-alanyl-D-glutamyl-meso-2,6-diaminopimeloyl-D-alanyl-D-alanine (R05630, EC 2.7.8.13). Catalysed by phospho-N-acetylmuramoyl-pentapeptide-transferase: HO273_07070.
* Undecaprenyl-diphospho-N-acetylmuramoyl-L-alanyl-D-glutamyl-meso-2,6-diaminopimeloyl-D-alanyl-D-alanine <=> Undecaprenyl-diphospho-N-acetylmuramoyl-(N-acetylglucosamine)-L-alanyl-D-glutamyl-meso-2,6-diaminopimeloyl-D-alanyl-D-alanine. Undecaprenyl-diphospho-N-acetylmuramoyl-L-alanyl-D-glutamyl-meso-2,6-diaminopimeloyl-D-alanyl-D-alanine + UDP-N-acetyl-alpha-D-glucosamine <=> Undecaprenyl-diphospho-N-acetylmuramoyl-(N-acetylglucosamine)-L-alanyl-D-glutamyl-meso-2,6-diaminopimeloyl-D-alanyl-D-alanine + UDP (R05032, EC 2.4.1.227). Catalysed by UDP-N-acetylglucosamine--N-acetylmuramyl-(pentapeptide) pyrophosphoryl-undecaprenol N-acetylglucosamine transferase: murG (HO273_07055).
* UDP-glucose <=> Cellulose. UDP-glucose + Cellulose <=> UDP + Cellulose (R02889, EC 2.4.1.12). Catalysed by cellulose synthase (UDP-forming): bcsA (HO273_03635).
* Cellobiose <=> D-Glucose. Cellobiose + H2O <=> 2 D-Glucose (R00306, EC 3.2.1.21). Catalysed by beta-glucosidase: HO273_09590.
* Cellodextrin <=> Cellobiose. Cellodextrin + (n-2) H2O <=> (n-2) D-Glucose + Cellobiose (R02887, EC 3.2.1.21). Catalysed by beta-glucosidase: HO273_09590.
* beta-D-Glucoside <=> D-Glucose. beta-D-Glucoside + H2O <=> D-Glucose + ROH (R03527, EC 3.2.1.21). Catalysed by beta-glucosidase: HO273_09590.
* O-Succinyl-L-homoserine <=> L-Homocysteine. O-Succinyl-L-homoserine + Hydrogen sulfide <=> L-Homocysteine + Succinate (R01288, EC 2.5.1.-). Catalysed by O-succinylhomoserine sulfhydrylase: HO273_12460.
* 3-Hydroxyanthranilate <=> Cinnavalininate. 2 3-Hydroxyanthranilate + 4 Oxygen <=> Cinnavalininate + 2 Superoxide + 2 Hydrogen peroxide + 2 H+ (R02670, EC 1.11.1.6). Catalysed by catalase: HO273_12855.
* Nicotinate D-ribonucleotide <=> Nicotinate D-ribonucleoside. Nicotinate D-ribonucleotide + H2O <=> Nicotinate D-ribonucleoside + Orthophosphate (R03346, EC 3.1.3.5). Catalysed by 5'-nucleotidase: HO273_06515; 5'/3'-nucleotidase: surE.
* NAD+ <=> NADP+. ATP + NAD+ <=> ADP + NADP+ (R00104, EC 2.7.1.23). Catalysed by NAD+ kinase: HO273_01005.
* NAD+ <=> NADP+. NADPH + NAD+ + H+ <=> NADP+ + NADH + H+ (R13176, EC 7.1.1.1). Catalysed by proton-translocating NAD(P)+ transhydrogenase subunit alpha: HO273_12285; proton-translocating NAD(P)+ transhydrogenase subunit beta: pntB (HO273_12290).
* dGDP <=> dGTP. dGTP + Pyruvate <=> dGDP + Phosphoenolpyruvate (R01858, EC 2.7.1.40). Catalysed by pyruvate kinase: pyk.
* dGDP <=> dGMP. ATP + dGMP <=> ADP + dGDP (R02090, EC 2.7.4.8). Catalysed by guanylate kinase: gmk.
* dCDP <=> dCMP. ATP + dCMP <=> ADP + dCDP (R01665, EC 2.7.4.25). Catalysed by CMP/dCMP kinase: HO273_02630.
* L-Alanine <=> D-Alanine (R00401, EC 5.1.1.1). Catalysed by alanine racemase: alr (HO273_04670).
* Formyl-CoA + Oxalate <=> Oxalyl-CoA + Formate. Formyl-CoA + Oxalate <=> Formate + Oxalyl-CoA (R07290, EC 2.8.3.16). Catalysed by formyl-CoA transferase: frc (HO273_06795).
* 5,10-Methenyltetrahydromethanopterin <=> 5,10-Methylenetetrahydromethanopterin. 5,10-Methylenetetrahydromethanopterin + NADP+ <=> 5,10-Methenyltetrahydromethanopterin + NADPH (R08059, EC 1.5.1.-). Catalysed by methylenetetrahydrofolate/methylenetetrahydromethanopterin dehydrogenase (NADP+): HO273_02495.
* D-Arginine <=> 5-Guanidino-2-oxopentanoate. D-Arginine + 2-Oxo acid <=> 5-Guanidino-2-oxopentanoate + D-Amino acid (R02924, EC 2.6.1.21). Catalysed by D-alanine transaminase: HO273_05470.
* Indole <=> L-Tryptophan. L-Serine + Indole <=> L-Tryptophan + H2O (R00674, EC 4.2.1.20). Catalysed by tryptophan synthase alpha chain: trpA; tryptophan synthase beta chain: trpB.
* Thymidine <=> dTMP. dTMP + H2O <=> Thymidine + Orthophosphate (R01569, EC 3.1.3.5). Catalysed by 5'-nucleotidase: HO273_06515; 5'/3'-nucleotidase: surE.
* 7,8-Diaminononanoate <=> 8-Amino-7-(carboxyamino)nonanoate. 7,8-Diaminononanoate + CO2 <=> 8-Amino-7-(carboxyamino)nonanoate (R12933, EC 6.3.3.3). Catalysed by dethiobiotin synthetase: bioD.
* 3-Hydroxypimeloyl-CoA <=> 3-Oxopimeloyl-CoA. 3-Hydroxypimeloyl-CoA + NAD+ <=> 3-Oxopimeloyl-CoA + NADH + H+ (R05305, EC 1.1.1.35). Catalysed by 3-hydroxyacyl-CoA dehydrogenase: HO273_01830.
* 3-Oxopimeloyl-CoA <=> Glutaryl-CoA. 3-Oxopimeloyl-CoA + CoA <=> Glutaryl-CoA + Acetyl-CoA (R05586, EC 2.3.1.16). Catalysed by acetyl-CoA acyltransferase: HO273_01825.
* Biotin <=> Biotinyl-5'-AMP. ATP + Biotin <=> Diphosphate + Biotinyl-5'-AMP (R01074, EC 6.3.4.15). Catalysed by BirA family transcriptional regulator, biotin operon repressor / biotin---[acetyl-CoA-carboxylase] ligase: HO273_10525.
* Biotinyl-5'-AMP <=> Holo-[carboxylase]. Biotinyl-5'-AMP + Apo-[carboxylase] <=> AMP + Holo-[carboxylase] (R05145, EC 6.3.4.15). Catalysed by BirA family transcriptional regulator, biotin operon repressor / biotin---[acetyl-CoA-carboxylase] ligase: HO273_10525.
* HCO3- <=> CO2. HCO3- + H+ <=> CO2 + H2O (R10092, EC 4.2.1.1). Catalysed by carbonic anhydrase: can (HO273_05990).
* alpha-Maltose 1-phosphate <=> Amylose. alpha-Maltose 1-phosphate + Amylose(n) <=> Orthophosphate + Amylose(n+2) (R09994, EC 2.4.99.16). Catalysed by starch synthase (maltosyl-transferring): HO273_04470.
* Starch <=> Dextrin. Starch <=> Dextrin + Maltose (R02112, EC 3.2.1.1). Catalysed by maltose alpha-D-glucosyltransferase / alpha-amylase: treS (HO273_04465).
* Maltodextrin <=> Maltose. Maltodextrin + H2O <=> Maltose (R11262, EC 3.2.1.1). Catalysed by maltose alpha-D-glucosyltransferase / alpha-amylase: treS.
* Maltose <=> alpha,alpha-Trehalose (R01557, EC 5.4.99.16). Catalysed by maltose alpha-D-glucosyltransferase / alpha-amylase: treS.
* Maltose <=> D-Glucose. Amylose + n D-Glucose <=> n Maltose (R05196, EC 2.4.1.25). Catalysed by 4-alpha-glucanotransferase: HO273_04450; 4-alpha-glucanotransferase: HO273_02325.
* 7,8-Dihydrobiopterin <=> Biopterin. 7,8-Dihydrobiopterin + NADP+ <=> Biopterin + NADPH + H+ (R12644, EC 1.5.1.33). Catalysed by pteridine reductase: HO273_13075.
* Tetrahydrobiopterin <=> Biopterin. Tetrahydrobiopterin + 2 NADP+ <=> Biopterin + 2 NADPH + 2 H+ (R01812, EC 1.5.1.33). Catalysed by pteridine reductase: HO273_13075.
* Tetrahydrobiopterin <=> 7,8-Dihydrobiopterin. Tetrahydrobiopterin + NADP+ <=> 7,8-Dihydrobiopterin + NADPH + H+ (R11765, EC 1.5.1.3, 1.5.1.33). Catalysed by dihydrofolate reductase: HO273_01110; pteridine reductase: HO273_13075.
* O-Acetyl-L-serine <=> S-Sulfo-L-cysteine. O-Acetyl-L-serine + Thiosulfate <=> S-Sulfo-L-cysteine + Acetate (R03132, EC 2.5.1.144). Catalysed by S-sulfo-L-cysteine synthase (O-acetyl-L-serine-dependent): cysM (HO273_02580).
* Naringenin <=> Naringenin 7-O-beta-D-glucoside. Naringenin 7-O-beta-D-glucoside + H2O <=> Naringenin + beta-D-Glucose (R13081, EC 3.2.1.21). Catalysed by beta-glucosidase: HO273_09590.
* (S)-4-Hydroxymandelonitrile <=> Dhurrin. Dhurrin + H2O <=> (S)-4-Hydroxymandelonitrile + beta-D-Glucose (R10035, EC 3.2.1.21). Catalysed by beta-glucosidase: HO273_09590.
* Reduced FMN <=> Dimethylbenzimidazole. Reduced FMN + Oxygen <=> Dimethylbenzimidazole + D-Erythrose 4-phosphate + H2O (R09083, EC 1.13.11.79). Catalysed by 5,6-dimethylbenzimidazole synthase: bluB (HO273_08710).
* Molybdoenzyme molybdenum cofactor <=> Guanylyl molybdenum cofactor. Molybdoenzyme molybdenum cofactor + GTP <=> Guanylyl molybdenum cofactor + Diphosphate (R11581, EC 2.7.7.77). Catalysed by molybdenum cofactor guanylyltransferase: mobA (HO273_05885).
* Propanoate <=> Propanoyl-CoA. ATP + Propanoate + CoA <=> AMP + Diphosphate + Propanoyl-CoA (R00925, EC 6.2.1.1). Catalysed by acetyl-CoA synthetase: acs.
* Propanoate <=> Propanoyl phosphate. ATP + Propanoate <=> ADP + Propanoyl phosphate (R01353, EC 2.7.2.1). Catalysed by acetate kinase: HO273_03465.
* D-Tagatose 6-phosphate <=> D-Tagatose 1,6-bisphosphate. D-Tagatose 6-phosphate + ATP <=> D-Tagatose 1,6-bisphosphate + ADP (R03236, EC 2.7.1.11). Catalysed by ATP-dependent phosphofructokinase / diphosphate-dependent phosphofructokinase: HO273_01105.
* myo-Inositol 4-phosphate <=> myo-Inositol. myo-Inositol 4-phosphate + H2O <=> myo-Inositol + Orthophosphate (R01186, EC 3.1.3.25). Catalysed by myo-inositol-1(or 4)-monophosphatase: HO273_10345.
* N-Carbamoylputrescine <=> Putrescine. N-Carbamoylputrescine + H2O <=> Putrescine + CO2 + Ammonia (R01152, EC 3.5.1.53). Catalysed by N-carbamoylputrescine amidase: HO273_09710.
* Putrescine <=> N-Acetylputrescine. Acetyl-CoA + Putrescine <=> CoA + N-Acetylputrescine (R01154, EC 2.3.1.57). Catalysed by diamine N-acetyltransferase: HO273_04095.
* Creatinine <=> Creatine. Creatinine + H2O <=> Creatine (R01884, EC 3.5.2.10). Catalysed by creatinine amidohydrolase: HO273_03650.
* 3'-Phosphoadenylyl sulfate <=> Adenylyl sulfate. 3'-Phosphoadenylyl sulfate + H2O <=> Adenylyl sulfate + Orthophosphate (R00508, EC 3.1.3.7). Catalysed by 3'(2'), 5'-bisphosphate nucleotidase: cysQ (HO273_10960).
* sn-Glycerol 3-phosphate <=> Glycerone phosphate. sn-Glycerol 3-phosphate + NAD+ <=> Glycerone phosphate + NADH + H+ (R00842, EC 1.1.1.94). Catalysed by glycerol-3-phosphate dehydrogenase (NAD(P)+): HO273_12350.
* sn-Glycerol 3-phosphate <=> Glycerone phosphate. sn-Glycerol 3-phosphate + NADP+ <=> Glycerone phosphate + NADPH + H+ (R00844, EC 1.1.1.94). Catalysed by glycerol-3-phosphate dehydrogenase (NAD(P)+): HO273_12350.
* sn-Glycerol 3-phosphate <=> Glycerone phosphate. sn-Glycerol 3-phosphate + FAD <=> Glycerone phosphate + FADH2 (R00848, EC 1.1.5.3). Catalysed by glycerol-3-phosphate dehydrogenase subunit C: HO273_07150.
* sn-Glycerol 3-phosphate <=> 1-Acyl-sn-glycerol 3-phosphate. Acyl phosphate + sn-Glycerol 3-phosphate <=> 1-Acyl-sn-glycerol 3-phosphate + Orthophosphate (R12241, EC 2.3.1.275). Catalysed by acyl phosphate:glycerol-3-phosphate acyltransferase: plsY (HO273_10585).
* 1,2-Diacyl-sn-glycerol <=> Phosphatidate. ATP + 1,2-Diacyl-sn-glycerol <=> ADP + Phosphatidate (R02240, EC 2.7.1.107). Catalysed by diacylglycerol kinase (ATP): HO273_03595, HO273_12265.
* Phosphatidylglycerophosphate <=> Phosphatidylglycerol. Phosphatidylglycerophosphate + H2O <=> Phosphatidylglycerol + Orthophosphate (R02029, EC 3.1.3.27). Catalysed by phosphatidylglycerophosphatase A: HO273_06200.
* CDP-diacylglycerol + Phosphatidylglycerol <=> Cardiolipin. Phosphatidylglycerol + CDP-diacylglycerol <=> Cardiolipin + CMP (R02030, EC 2.7.8.41). Catalysed by cardiolipin synthase (CMP-forming): pgsA (HO273_02410).
* Cardiolipin <=> Phosphatidylglycerol. Phosphatidylglycerol + Phosphatidylethanolamine <=> Cardiolipin + Ethanolamine (R11062, EC 2.7.8.-). Catalysed by cardiolipin synthase C: HO273_04210.
* D-Glucose 6-phosphate <=> D-Glucose. ATP + D-Glucose <=> ADP + D-Glucose 6-phosphate (R00299, EC 2.7.1.2). Catalysed by glucokinase: glk.
* D-Glucose 6-phosphate <=> D-Fructose 6-phosphate (R00771, EC 5.3.1.9). Catalysed by glucose-6-phosphate isomerase: pgi.
* D-Ornithine <=> 5-Amino-2-oxopentanoic acid. D-Ornithine + 2-Oxo acid <=> 5-Amino-2-oxopentanoic acid + D-Amino acid (R02459, EC 2.6.1.21). Catalysed by D-alanine transaminase: HO273_05470.
* Glutathione <=> Cys-Gly. Glutathione + H2O <=> Cys-Gly + L-Glutamate (R00494, EC 3.4.19.13). Catalysed by gamma-glutamyltranspeptidase / glutathione hydrolase: ggt (HO273_03695).
* Cys-Gly <=> Glycine + L-Cysteine. Cys-Gly + H2O <=> L-Cysteine + Glycine (R00899, EC 3.4.11.1). Catalysed by leucyl aminopeptidase: HO273_02985, HO273_04240.
* Glutathione <=> (5-L-Glutamyl)-L-amino acid. Glutathione + L-Amino acid <=> Cys-Gly + (5-L-Glutamyl)-L-amino acid (R01262, EC 2.3.2.2). Catalysed by gamma-glutamyltranspeptidase / glutathione hydrolase: ggt.
* Glutathione <=> R-S-Glutathione. RX + Glutathione <=> Halide + R-S-Glutathione (R03522, EC 2.5.1.18). Catalysed by glutathione S-transferase: gstA (HO273_04295), HO273_06075.
* R-S-Glutathione <=> R-S-Cysteinylglycine. R-S-Glutathione + H2O <=> R-S-Cysteinylglycine + L-Glutamate (R03916, EC 2.3.2.2). Catalysed by gamma-glutamyltranspeptidase / glutathione hydrolase: ggt.
* R-S-Cysteinylglycine <=> S-Substituted L-cysteine. R-S-Cysteinylglycine + H2O <=> S-Substituted L-cysteine + Glycine (R04951, EC 3.4.11.1). Catalysed by leucyl aminopeptidase: HO273_02985, HO273_04240.
* Glutathione disulfide <=> Glutathione. 2 Glutathione + ROOH <=> Glutathione disulfide + H2O + ROH (R12578, EC 1.11.1.27). Catalysed by glutathione-dependent peroxiredoxin: HO273_12025.
* L-Asparagine <=> L-Aspartate. ATP + L-Aspartate + L-Glutamine + H2O <=> AMP + Diphosphate + L-Asparagine + L-Glutamate (R00578, EC 6.3.5.4). Catalysed by asparagine synthase (glutamine-hydrolysing): HO273_04285, HO273_11155.
* ITP <=> IMP. ITP + H2O <=> IMP + Diphosphate (R00720, EC 3.6.1.66). Catalysed by XTP/dITP diphosphohydrolase: rdgB.
* ITP <=> IDP. ATP + IDP <=> ADP + ITP (R00722, EC 2.7.4.6). Catalysed by nucleoside-diphosphate kinase: ndk.
* ADP-ribose <=> D-Ribose 5-phosphate. ADP-ribose + H2O <=> AMP + D-Ribose 5-phosphate (R01054, EC 3.6.1.13, 3.6.1.-). Catalysed by ADP-ribose diphosphatase: HO273_09520.
* Acyl-[acyl-carrier protein] <=> trans-2,3-Dehydroacyl-[acyl-carrier protein]. Acyl-[acyl-carrier protein] + NADP+ <=> trans-2,3-Dehydroacyl-[acyl-carrier protein] + NADPH + H+ (R01404, EC 1.3.1.10). Catalysed by enoyl-[acyl-carrier protein] reductase I: HO273_03570.
* Cob(I)alamin <=> Cobamide coenzyme. ATP + Cob(I)alamin <=> Triphosphate + Cobamide coenzyme (R01492, EC 2.5.1.17). Catalysed by cob(I)alamin adenosyltransferase: cobO.
* Deoxycytidine <=> dCMP. dCMP + H2O <=> Deoxycytidine + Orthophosphate (R01664, EC 3.1.3.5). Catalysed by 5'-nucleotidase: HO273_06515; 5'/3'-nucleotidase: surE.
* (R)-S-Lactoylglutathione <=> (R)-Lactate. (R)-S-Lactoylglutathione + H2O <=> Glutathione + (R)-Lactate (R01736, EC 3.1.2.6). Catalysed by hydroxyacylglutathione hydrolase: gloB (HO273_03540).
* O-Acetyl-L-homoserine <=> L-Homoserine. Acetyl-CoA + L-Homoserine <=> CoA + O-Acetyl-L-homoserine (R01776, EC 2.3.1.31). Catalysed by homoserine O-acetyltransferase/O-succinyltransferase: HO273_05405.
* Nicotinamide-beta-riboside <=> Nicotinamide D-ribonucleotide. Nicotinamide D-ribonucleotide + H2O <=> Nicotinamide-beta-riboside + Orthophosphate (R02323, EC 3.1.3.5). Catalysed by 5'-nucleotidase: HO273_06515; 5'/3'-nucleotidase: surE.
* Nicotinamide D-ribonucleotide <=> NAD+. ATP + Nicotinamide D-ribonucleotide <=> Diphosphate + NAD+ (R00137, EC 2.7.7.18). Catalysed by nicotinate-nucleotide adenylyltransferase: nadD.
* Nicotinamide D-ribonucleotide <=> Nicotinate D-ribonucleotide. Nicotinamide D-ribonucleotide + H2O <=> Nicotinate D-ribonucleotide + Ammonia (R02322, EC 3.5.1.42). Catalysed by nicotinamide-nucleotide amidase: HO273_06195.
* Deoxyuridine <=> dUMP. dUMP + H2O <=> Deoxyuridine + Orthophosphate (R02102, EC 3.1.3.5). Catalysed by 5'-nucleotidase: HO273_06515; 5'/3'-nucleotidase: surE.
* (R)-S-Lactoylglutathione <=> Methylglyoxal. (R)-S-Lactoylglutathione <=> Glutathione + Methylglyoxal (R02530, EC 4.4.1.5). Catalysed by lactoylglutathione lyase: gloA (HO273_02830).
* beta-D-Fructose 6-phosphate <=> alpha-D-Glucose 6-phosphate. alpha-D-Glucose 6-phosphate <=> beta-D-Fructose 6-phosphate (R02740, EC 5.3.1.9). Catalysed by glucose-6-phosphate isomerase: pgi.
* 3-Oxoacyl-[acyl-carrier protein] <=> (3R)-3-Hydroxyacyl-[acyl-carrier protein]. (3R)-3-Hydroxyacyl-[acyl-carrier protein] + NADP+ <=> 3-Oxoacyl-[acyl-carrier protein] + NADPH + H+ (R02767, EC 1.1.1.100). Catalysed by 3-oxoacyl-[acyl-carrier protein] reductase: fabG.
* (3R)-3-Hydroxyacyl-[acyl-carrier protein] <=> trans-2,3-Dehydroacyl-[acyl-carrier protein]. (3R)-3-Hydroxyacyl-[acyl-carrier protein] <=> trans-2,3-Dehydroacyl-[acyl-carrier protein] + H2O (R10208, EC 4.2.1.59). Catalysed by 3-hydroxyacyl-[acyl-carrier-protein] dehydratase: fabZ.
* UDP-N-acetylmuramoyl-L-alanine <=> UDP-N-acetylmuramoyl-L-alanyl-D-glutamate. ATP + UDP-N-acetylmuramoyl-L-alanine + D-Glutamate <=> ADP + Orthophosphate + UDP-N-acetylmuramoyl-L-alanyl-D-glutamate (R02783, EC 6.3.2.9). Catalysed by UDP-N-acetylmuramoylalanine--D-glutamate ligase: murD (HO273_07065).
* UDP-N-acetylmuramoyl-L-alanyl-gamma-D-glutamyl-L-lysine <=> UDPMurNAc(oyl-L-Ala-D-gamma-Glu-L-Lys-D-Ala-D-Ala). ATP + UDP-N-acetylmuramoyl-L-alanyl-gamma-D-glutamyl-L-lysine + D-Alanyl-D-alanine <=> ADP + Orthophosphate + UDPMurNAc(oyl-L-Ala-D-gamma-Glu-L-Lys-D-Ala-D-Ala) (R04573, EC 6.3.2.10). Catalysed by UDP-N-acetylmuramoyl-tripeptide--D-alanyl-D-alanine ligase: HO273_07075.
* UDPMurNAc(oyl-L-Ala-D-gamma-Glu-L-Lys-D-Ala-D-Ala) <=> MurAc(oyl-L-Ala-D-gamma-Glu-L-Lys-D-Ala-D-Ala)-diphospho-undecaprenol. UDPMurNAc(oyl-L-Ala-D-gamma-Glu-L-Lys-D-Ala-D-Ala) + di-trans,poly-cis-Undecaprenyl phosphate <=> UMP + MurAc(oyl-L-Ala-D-gamma-Glu-L-Lys-D-Ala-D-Ala)-diphospho-undecaprenol (R05629, EC 2.7.8.13). Catalysed by phospho-N-acetylmuramoyl-pentapeptide-transferase: HO273_07070.
* MurAc(oyl-L-Ala-D-gamma-Glu-L-Lys-D-Ala-D-Ala)-diphospho-undecaprenol <=> Undecaprenyl-diphospho-N-acetylmuramoyl-(N-acetylglucosamine)-L-alanyl-gamma-D-glutamyl-L-lysyl-D-alanyl-D-alanine. MurAc(oyl-L-Ala-D-gamma-Glu-L-Lys-D-Ala-D-Ala)-diphospho-undecaprenol + UDP-N-acetyl-alpha-D-glucosamine <=> Undecaprenyl-diphospho-N-acetylmuramoyl-(N-acetylglucosamine)-L-alanyl-gamma-D-glutamyl-L-lysyl-D-alanyl-D-alanine + UDP (R05662, EC 2.4.1.227). Catalysed by UDP-N-acetylglucosamine--N-acetylmuramyl-(pentapeptide) pyrophosphoryl-undecaprenol N-acetylglucosamine transferase: murG.
* XTP <=> Xanthosine 5'-phosphate. XTP + H2O <=> Xanthosine 5'-phosphate + Diphosphate (R02720, EC 3.6.1.66). Catalysed by XTP/dITP diphosphohydrolase: rdgB.
* Pantetheine <=> Pantetheine 4'-phosphate. ATP + Pantetheine <=> ADP + Pantetheine 4'-phosphate (R02971, EC 2.7.1.33). Catalysed by type III pantothenate kinase: HO273_10520.
* UDP-N-acetylmuramoyl-L-alanine <=> UDP-N-acetylmuramate. ATP + UDP-N-acetylmuramate + L-Alanine <=> ADP + Orthophosphate + UDP-N-acetylmuramoyl-L-alanine (R03193, EC 6.3.2.8). Catalysed by UDP-N-acetylmuramate--alanine ligase: HO273_07050.
* 3'-AMP <=> Adenosine. 3'-AMP + H2O <=> Adenosine + Orthophosphate (R01562, EC 3.1.3.6). Catalysed by 5'/3'-nucleotidase: surE.
* 3'-UMP <=> Uridine. 3'-UMP + H2O <=> Uridine + Orthophosphate (R01877, EC 3.1.3.6). Catalysed by 5'/3'-nucleotidase: surE.
* Carbamate <=> Carbamoyl phosphate. ATP + Carbamate <=> ADP + Carbamoyl phosphate (R01395, EC 6.3.5.5). Catalysed by carbamoyl-phosphate synthase large subunit: carB; carbamoyl-phosphate synthase small subunit: carA.
* L-Selenocysteine <=> L-Alanine + Hydrogen selenide. L-Selenocysteine + Reduced acceptor <=> Hydrogen selenide + L-Alanine + Acceptor (R03599, EC 4.4.1.16). Catalysed by cysteine desulfurase / selenocysteine lyase: HO273_08145, HO273_13285.
* Glutaminyl-tRNA <=> L-Glutamine. ATP + L-Glutamine + tRNA(Gln) <=> AMP + Diphosphate + Glutaminyl-tRNA (R03652, EC 6.1.1.18). Catalysed by glutaminyl-tRNA synthetase: HO273_10530.
* Phylloquinone <=> Phylloquinol. Phylloquinone + NADH + H+ <=> Phylloquinol + NAD+ (R03816, EC 1.6.5.2). Catalysed by NAD(P)H dehydrogenase (quinone): wrbA.
* Glutaminyl-tRNA <=> L-Glutamyl-tRNA(Gln). Glutaminyl-tRNA + L-Glutamate + Orthophosphate + ADP <=> L-Glutamyl-tRNA(Gln) + L-Glutamine + ATP + H2O (R03905, EC 6.3.5.7). Catalysed by aspartyl-tRNA(Asn)/glutamyl-tRNA(Gln) amidotransferase subunit A: gatA (HO273_05415); aspartyl-tRNA(Asn)/glutamyl-tRNA(Gln) amidotransferase subunit B: gatB (HO273_05410); aspartyl-tRNA(Asn)/glutamyl-tRNA(Gln) amidotransferase subunit C: gatC (HO273_05420).
* 3'-CMP <=> Cytidine. 3'-CMP + H2O <=> Cytidine + Orthophosphate (R02370, EC 3.1.3.6). Catalysed by 5'/3'-nucleotidase: surE.
* O-1-Alk-1-enyl-2-acyl-sn-glycero-3-phosphoethanolamine <=> 1-Alkenyl-2-acylglycerol. O-1-Alk-1-enyl-2-acyl-sn-glycero-3-phosphoethanolamine + H2O <=> 1-Alkenyl-2-acylglycerol + Ethanolamine phosphate (R07381, EC 3.1.4.3). Catalysed by phospholipase C: HO273_08280.
* 5-Hydroxykynurenamine <=> 5-Hydroxykynurenine. 5-Hydroxykynurenamine + CO2 <=> 5-Hydroxykynurenine (R04909, EC 4.1.1.28). Catalysed by aromatic-L-amino-acid/L-tryptophan decarboxylase: HO273_07180.
* Selenohomocysteine <=> L-Selenomethionine. Selenohomocysteine + 5-Methyltetrahydropteroyltri-L-glutamate <=> L-Selenomethionine + Tetrahydropteroyltri-L-glutamate (R09365, EC 2.1.1.13). Catalysed by 5-methyltetrahydrofolate--homocysteine methyltransferase: metH.
* L-Selenomethionine <=> Selenomethionyl-tRNA(Met). ATP + L-Selenomethionine + tRNA(Met) <=> AMP + Diphosphate + Selenomethionyl-tRNA(Met) (R04773, EC 6.1.1.10). Catalysed by methionyl-tRNA synthetase: HO273_11765.
* Guanosine 3'-phosphate <=> Guanosine. Guanosine 3'-phosphate + H2O <=> Guanosine + Orthophosphate (R02148, EC 3.1.3.6). Catalysed by 5'/3'-nucleotidase: surE.
* Cobalt-precorrin 3 <=> Cobalt-precorrin 4. Cobalt-precorrin 3 + S-Adenosyl-L-methionine <=> Cobalt-precorrin 4 + S-Adenosyl-L-homocysteine (R05809, EC 2.1.1.131). Catalysed by precorrin-3B C17-methyltransferase / cobalt-factor III methyltransferase: cobJ.
* Linamarin <=> Acetone cyanohydrin. Linamarin + H2O <=> Acetone cyanohydrin + beta-D-Glucose (R10040, EC 3.2.1.21). Catalysed by beta-glucosidase: HO273_09590.
* (S)-2-Aminobutanoate <=> 2-Oxobutanoate. (S)-2-Aminobutanoate + 2-Oxoglutarate <=> 2-Oxobutanoate + L-Glutamate (R10991, EC 2.6.1.42). Catalysed by branched-chain amino acid aminotransferase: HO273_04620.
* (S)-2-Aminobutanoate <=> gamma-L-Glutamyl-L-2-aminobutyrate. ATP + L-Glutamate + (S)-2-Aminobutanoate <=> ADP + Orthophosphate + gamma-L-Glutamyl-L-2-aminobutyrate (R10993, EC 6.3.2.2). Catalysed by glutamate---cysteine ligase: gshA.
* gamma-L-Glutamyl-L-2-aminobutyrate <=> Ophthalmate. ATP + gamma-L-Glutamyl-L-2-aminobutyrate + Glycine <=> ADP + Orthophosphate + Ophthalmate (R10994, EC 6.3.2.3). Catalysed by glutathione synthase: gshB.
* H. pylori KDO2-lipid IVA <=> Stearoyl-KDO2-lipid IVA. Octadecanoyl-[acyl-carrier protein] + H. pylori KDO2-lipid IVA <=> Stearoyl-KDO2-lipid IVA + Acyl-carrier protein (R12193, EC 2.3.1.-). Catalysed by Kdo2-lipid IVA lauroyltransferase/acyltransferase: HO273_07000, HO273_09275.
* Acyl-[acyl-carrier protein] <=> Acyl phosphate. Acyl-[acyl-carrier protein] + Orthophosphate <=> Acyl phosphate + Acyl-carrier protein (R12240, EC 2.3.1.274). Catalysed by phosphate acyltransferase: plsX (HO273_01930).
* Daidzin <=> Daidzein. Daidzin + H2O <=> Daidzein + beta-D-Glucose (R13051, EC 3.2.1.21). Catalysed by beta-glucosidase: HO273_09590.
* Acyl-[acyl-carrier protein] + Malonyl-[acyl-carrier protein] <=> 3-Oxoacyl-[acyl-carrier protein] + CO2 + Acyl-carrier protein (R02768, EC 2.3.1.179). Catalysed by 3-oxoacyl-[acyl-carrier-protein] synthase II: fabF.

Other genes on the map
* HO273_06680: cbb3-type cytochrome c oxidase subunit I [K00404; EC 7.1.1.9]
* HO273_06675: cbb3-type cytochrome c oxidase subunit II [K00405]
* petA (HO273_07715): ubiquinol-cytochrome c reductase iron-sulfur subunit [K00411; EC 7.1.1.8]
* HO273_07710: cytochrome bc complex cytochrome b subunit [K00412]
* HO273_07705: cytochrome c1 [K00413]
* HO273_03395: fatty acid desaturase [K00507; EC 1.14.19.1]
* HO273_11985: HAD-IC family P-type ATPase [K01535; EC 7.1.2.1]
* atpB (HO273_08425): F0F1 ATP synthase subunit A [K02108]
* HO273_08435: F0F1 ATP synthase subunit B [K02109]
* atpE (HO273_08430): F0F1 ATP synthase subunit C [K02110]
* HO273_08445: F0F1 ATP synthase subunit alpha [K02111; EC 7.1.2.2, 7.2.2.1]
* atpD (HO273_08455): F0F1 ATP synthase subunit beta [K02112; EC 7.1.2.2, 7.2.2.1]
* HO273_08440: F0F1 ATP synthase subunit delta [K02113]
* atpC (HO273_03455): ATP synthase F1 subunit epsilon [K02114]
* HO273_08460: F0F1 ATP synthase subunit epsilon [K02114]
* atpG (HO273_03460): ATP synthase F1 subunit gamma [K02115]
* atpG (HO273_08450): F0F1 ATP synthase subunit gamma [K02115]
* cyoC (HO273_12655): cytochrome o ubiquinol oxidase subunit III [K02299]
* cyoD (HO273_12650): cytochrome o ubiquinol oxidase subunit IV [K02300]
* waaC (HO273_08580): lipopolysaccharide heptosyltransferase I [K02841; EC 2.4.99.23]
* waaF (HO273_04630): lipopolysaccharide heptosyltransferase II [K02843; EC 2.4.99.24]
* HO273_08295: O-antigen ligase family protein [K02847; EC 2.4.99.26]
* HO273_08285: glycosyltransferase family 9 protein [K02849; EC 2.4.99.25]
* HO273_07085: penicillin-binding protein 2 [K03587; EC 3.4.16.4]
* HO273_08515: penicillin-binding protein 1A [K05366; EC 2.4.99.28, 3.4.16.4]
* mrdA (HO273_05440): penicillin-binding protein 2 [K05515; EC 3.4.16.4]
* HO273_05475: D-alanyl-D-alanine carboxypeptidase [K07258; EC 3.4.16.4]
* dacB (HO273_07980): D-alanyl-D-alanine carboxypeptidase/D-alanyl-D-alanine-endopeptidase [K07259; EC 3.4.16.4, 3.4.21.-]
* HO273_12205: c-type cytochrome [K08738]

Modules complete in this genome
* Valine/isoleucine biosynthesis, pyruvate => valine / 2-oxobutanoate => isoleucine (M00019)
* Shikimate pathway, phosphoenolpyruvate + erythrose-4P => chorismate (M00022)
* Tryptophan biosynthesis, chorismate => tryptophan (M00023)
* Phenylalanine biosynthesis, chorismate => phenylpyruvate => phenylalanine (M00024)
* Tyrosine biosynthesis, chorismate => HPP => tyrosine (M00025)
* Tetrahydrofolate biosynthesis, GTP => THF (M00126)
* Histidine biosynthesis, PRPP => histidine (M00026)
* Ornithine biosynthesis, glutamate => ornithine (M00028)
* Formaldehyde assimilation, serine pathway (M00346)
* De novo purine biosynthesis, PRPP + glutamine => IMP (M00048)
* Adenine ribonucleotide biosynthesis, IMP => ADP,ATP (M00049)
* Guanine ribonucleotide biosynthesis, IMP => GDP,GTP (M00050)
* Pyrimidine ribonucleotide biosynthesis, UMP => UDP/UTP,CDP/CTP (M00052)
* Tyrosine biosynthesis, chorismate => arogenate => tyrosine (M00040)
* beta-Oxidation, acyl-CoA synthesis (M00086)
* CMP-KDO biosynthesis, ribulose-5P => CMP-KDO (M00063)
* ADP-LDmanHep biosynthesis, sedoheptulose-7P => ADP-LDmanHep (M00064)
* NADH:quinone oxidoreductase, prokaryotes (M00144)
* Succinate dehydrogenase, prokaryotes (M00149)
* Citrate cycle, first carbon oxidation, oxaloacetate => 2-oxoglutarate (M00010)
* Citrate cycle, second carbon oxidation, 2-oxoglutarate => oxaloacetate (M00011)
* Glycolysis, core module involving three-carbon compounds (M00002)
* Pentose phosphate pathway (Pentose phosphate cycle) (M00004)
* PRPP biosynthesis, ribose-5P => PRPP (M00005)
* Pentose phosphate pathway, oxidative phase, glucose-6P => ribulose-5P (M00006)
* Glycolysis (Embden-Meyerhof pathway), glucose => pyruvate (M00001)
* NAD biosynthesis, aspartate => quinolinate => NAD (M00115)
* Glutathione biosynthesis, glutamate => glutathione (M00118)
* Pentose phosphate pathway, non-oxidative phase, fructose-6P => ribose-5P (M00007)
* Citrate cycle (TCA cycle, Krebs cycle) (M00009)
* Proline biosynthesis, glutamate => proline (M00015)
* Lysine biosynthesis, succinyl-DAP pathway, aspartate => lysine (M00016)
* Threonine biosynthesis, aspartate => homoserine => threonine (M00018)
* Coenzyme A biosynthesis, pantothenate => CoA (M00120)
* Heme biosynthesis, plants and bacteria, glutamate => heme (M00121)
* Cobalamin biosynthesis, cobyrinate a,c-diamide => cobalamin (M00122)
* Biotin biosynthesis, pimeloyl-ACP/CoA => biotin (M00123)
* Cytochrome bc1 complex respiratory unit (M00151)
* UDP-Glc biosynthesis, Glc => UDP-Glc (M00549)
* Cytochrome o ubiquinol oxidase (M00417)
* Assimilatory nitrate reduction, nitrate => ammonia (M00531)
* Trehalose biosynthesis, D-glucose-1P => trehalose (M00565)
* Isoleucine biosynthesis, threonine => 2-oxobutanoate => isoleucine (M00570)
* F-type ATPase, prokaryotes and chloroplasts (M00157)
* Phosphate acetyltransferase-acetate kinase pathway, acetyl-CoA => acetate (M00579)
* Leucine biosynthesis, 2-oxoisovalerate => 2-oxoisocaproate (M00432)
* Fatty acid biosynthesis, initiation (M00082)
* Fatty acid biosynthesis, elongation (M00083)
* CAM (Crassulacean acid metabolism), dark (M00168)
* Pyruvate oxidation, pyruvate => acetyl-CoA (M00307)
* Phosphatidylethanolamine (PE) biosynthesis, PA => PS => PE (M00093)
* Reductive pentose phosphate cycle (Calvin cycle) (M00165)
* Arginine biosynthesis, ornithine => arginine (M00844)
* Siroheme biosynthesis, glutamyl-tRNA => siroheme (M00846)
* dTDP-L-Rha biosynthesis, Glc-1P => dTDP-L-Rha (M00793)
* Glycogen biosynthesis, glucose-1P => glycogen/starch (M00854)
* Lipoic acid biosynthesis, plants and bacteria, octanoyl-ACP => dihydrolipoyl-E2/H (M00881)
* Molybdenum cofactor biosynthesis, GTP => molybdenum cofactor (M00880)
* UDP-GlcNAc biosynthesis, prokaryotes, Fru-6P => UDP-GlcNAc (M00909)
* UDP-MurNAc biosynthesis, Fru-6P => UDP-MurNAc (M00995)
* UDP-GalNAcA biosynthesis, UDP-GlcNAc => UDP-GalNAcA (M01036)
* PreQ1 biosynthesis, GTP => 7-Aminomethyl-7-deazaguanine (M00988)
* UDP-GlcA/GalA biosynthesis, UDP-Glc => UDP-GlcA => UDP-GalA (M00999)
* GDP-D-Rha4N biosynthesis, Fru-6P => GDP-D-Rha4N (M01006)
* UDP-QuiNAc biosynthesis, UDP-GlcNAc => UDP-QuiNAc (M01009)
* UDP-MurNAc biosynthesis, anhMurNAc => UDP-MurNAc (M00996)
* GDP-Man biosynthesis, Fru-6P => GDP-Man (M01000)

Related pathways
* Glycolysis / Gluconeogenesis; Citrate cycle (TCA cycle); Pentose phosphate pathway; Pentose and glucuronate interconversions; Fructose and mannose metabolism; Galactose metabolism; Ascorbate and aldarate metabolism; Fatty acid biosynthesis; Fatty acid degradation; Ubiquinone and other terpenoid-quinone biosynthesis; Oxidative phosphorylation; Arginine biosynthesis; Purine metabolism; Pyrimidine metabolism; Alanine, aspartate and glutamate metabolism; Glycine, serine and threonine metabolism; Monobactam biosynthesis; Cysteine and methionine metabolism; Valine, leucine and isoleucine degradation; Valine, leucine and isoleucine biosynthesis; Lysine biosynthesis; Lysine degradation; Arginine and proline metabolism; Carbapenem biosynthesis; Histidine metabolism; Tyrosine metabolism; Phenylalanine metabolism; Benzoate degradation; Tryptophan metabolism; Phenylalanine, tyrosine and tryptophan biosynthesis; Novobiocin biosynthesis; beta-Alanine metabolism; Taurine and hypotaurine metabolism; Selenocompound metabolism; Cyanoamino acid metabolism; D-Amino acid metabolism; Glutathione metabolism; Starch and sucrose metabolism; Amino sugar and nucleotide sugar metabolism; Streptomycin biosynthesis; Polyketide sugar unit biosynthesis; Acarbose and validamycin biosynthesis; Lipopolysaccharide biosynthesis; O-Antigen nucleotide sugar biosynthesis; Exopolysaccharide biosynthesis; Peptidoglycan biosynthesis; Teichoic acid biosynthesis; Glycerolipid metabolism; Inositol phosphate metabolism; Glycerophospholipid metabolism; alpha-Linolenic acid metabolism; Pyruvate metabolism; Aminobenzoate degradation; Glyoxylate and dicarboxylate metabolism; Nitrotoluene degradation; Propanoate metabolism; Butanoate metabolism; C5-Branched dibasic acid metabolism; One carbon pool by folate; Methane metabolism; Carbon fixation by Calvin cycle; Other carbon fixation pathways; Thiamine metabolism; Riboflavin metabolism; Vitamin B6 metabolism; Nicotinate and nicotinamide metabolism; Pantothenate and CoA biosynthesis; Biotin metabolism; Lipoic acid metabolism; Folate biosynthesis; Porphyrin metabolism; Terpenoid backbone biosynthesis; Pinene, camphor and geraniol degradation; Nitrogen metabolism; Sulfur metabolism; Degradation of flavonoids; Biosynthesis of various plant secondary metabolites; Biosynthesis of unsaturated fatty acids
